Model Exported from COBRA Toolbox (emilpaulitz/PCM): terpenoid backbone biosynthesis, MEP/DOXP pathway
Organism: an organism or community that the file does not name
6 reactions and 5 genes.

- Nicotinamide adenine dinucleotide phosphate + 2-C-Methyl-D-erythritol_4-phosphate ⇌ Nicotinamide adenine dinucleotide phosphate - reduced + H+, proton + 1-Deoxy-D-xylulose_5-phosphate in the chloroplast. 1-deoxy-D-xylulose-5-phosphate_isomeroreductase (EC 1.1.1.267), encoded by lcl_AYRZ02000003.1_prot_PHT88181.1_3060. KEGG R05688.
- Pyruvate + H+, proton + Glyceraldehyde 3-phosphate → CO2, carbon dioxide + 1-Deoxy-D-xylulose_5-phosphate in the chloroplast. 1-deoxy-D-xylulose-5-phosphate_synthase (EC 2.2.1.7), encoded by lcl_AYRZ02000001.1_prot_PHT95029.1_2911. KEGG R05636.
- Cytidine triphosphate + H+, proton + 2-C-Methyl-D-erythritol_4-phosphate ⇌ Diphosphate, Pyrophosphate + 4-Cytidine_5-diphospho-2-C-methyl-D-erythritol in the chloroplast. 2-C-methyl-D-erythritol 4-phosphate cytidylyltransferase (EC 2.7.7.60), no gene assigned. KEGG R05633.
- Adenosine 5-triphosphate + 4-Cytidine_5-diphospho-2-C-methyl-D-erythritol → Adenosine 5-diphosphate + H+, proton + 2-Phospho-4-cytidine_5-diphospho-2-C-methyl-D-erythritol in the chloroplast. CDP-ME_kinase (EC 2.7.1.148), encoded by T459_01837. KEGG R05634.
- H+, proton + 2 Reduced ferredoxin + 2-C-Methyl-D-erythritol 2 4-cyclodiphosphate → H2O, water + 2 Oxidized ferredoxin + [PR0101] 1-Hydroxy-2-methyl-2-butenyl_4-diphosphate in the chloroplast. (E)-4-hydroxy-3-methylbut-2-enyl-diphosphate synthase (EC 1.17.7.1), encoded by T459_28778 or lcl_AYRZ02000011.1_prot_PHT69291.1_2112. KEGG R08689.
- [PR0101] Isopentenyl_diphosphate + Dimethylallyl_diphosphate → Diphosphate, Pyrophosphate + Geranyl_diphosphate in the chloroplast. dimethylallyltranstransferase_d0 (EC 2.5.1.1), no gene assigned. KEGG R01658.

Genes: lcl_AYRZ02000001.1_prot_PHT95029.1_2911, lcl_AYRZ02000003.1_prot_PHT88181.1_3060, T459_01837, T459_28778, lcl_AYRZ02000011.1_prot_PHT69291.1_2112